AGORA2 Campylobacter fetus subsp fetus 006A 0073: Arginine and proline metabolism
Organism: Campylobacter fetus subsp fetus 006A 0073
15 reactions and 11 genes.

1. 5-deoxyadenosine nuclosidase (5DOAN)
   5-Deoxyadenosine + H2O => 5-deoxyribose + Adenine  (cytosol)

2. acetylornithine transaminase (ACOTA), EC 2.6.1.11
   N(2)-acetyl-L-ornithine + 2-Oxoglutarate <=> 2-acetamido-5-oxopentanoate + L-glutamate  (cytosol)
   Genes: AVZ35_RS06725

3. glutamate 5-kinase (GLU5K), EC 2.7.2.11
   ATP + L-glutamate => ADP + L-Glutamate 5-phosphate  (cytosol)
   Genes: AVZ35_RS00955

4. Glutamate-5-semialdehyde dehydrogenase, reversible (G5SDr), EC 1.2.1.41
   L-Glutamate 5-phosphate + H+ + NADPH <=> L-Glutamate 5-semialdehyde + NADP+ + phosphate  (cytosol)
   Genes: AVZ35_RS04635

5. ornithine transacetylase (ORNTAC), EC 2.3.1.35
   N(2)-acetyl-L-ornithine + L-glutamate <=> N-acetyl-L-glutamate(2-) + Ornithine  (cytosol)
   Genes: AVZ35_RS06670

6. acetylglutamate kinase (ACGK), EC 2.7.2.8
   N-acetyl-L-glutamate(2-) + ATP => N-acetyl-L-gamma-glutamyl phosphate(3-) + ADP  (cytosol)
   Genes: AVZ35_RS07270

7. Adenosylmethionine Decarboxylase (ADMDC), EC 4.1.1.50
   S-Adenosyl-L-methionine + H+ => S-Adenosylmethioninamine + CO2  (cytosol)

8. amidase (AMID), EC 3.5.1.4
   4-Guanidinobutanamide + H2O => 4-Guanidinobutanoate + Ammonium  (cytosol)
   Genes: AVZ35_RS02980 or AVZ35_RS02390

9. amidase (AMID2), EC 3.5.1.4
   H2O + 2-Phenylacetamide => Ammonium + phenylacetate  (cytosol)
   Genes: AVZ35_RS02980 or AVZ35_RS02390

10. amidase (AMID4), EC 3.5.1.4
   Acetamide + H2O => Acetate + Ammonium  (cytosol)
   Genes: AVZ35_RS02980 or AVZ35_RS02390

11. amidase (AMID5), EC 3.5.1.4
   Acrylamide + H2O => acrylate + Ammonium  (cytosol)
   Genes: AVZ35_RS02980 or AVZ35_RS02390

12. arginine decarboxylase (ARGDC), EC 4.1.1.19
   L-arginine + H+ => agmatinium(2+) + CO2  (cytosol)
   Genes: AVZ35_RS04035

13. Agmantine deiminase (AGMD), EC 3.5.3.12
   agmatinium(2+) + H2O => N-Carbamoylputrescine + Ammonium  (cytosol)
   Genes: AVZ35_RS02970

14. L-Erythro-4-Hydroxyglutamate:2-Oxoglutarate Aminotransferase (EHGLAT), EC 2.6.1.1
   2-Oxoglutarate + erythro-4-hydroxy-L-glutamate(1-) => 4-hydroxy-2-oxoglutarate(2-) + L-glutamate  (cytosol)
   Genes: AVZ35_RS04025 or AVZ35_RS06160

15. methylthioadenosine nucleosidase (MTAN), EC 3.2.2.16
   5-Methylthioadenosine + H2O => 5-Methylthio-D-ribose + Adenine  (cytosol)